Cardiolipin Biosynthesis CL(14:1(11Z)/15:0/15:1(9Z)/20:0) (PW009733)

Organism: Saccharomyces cerevisiae S288C
Source: YMDB

Reactions of these enzymes among the pathway's metabolites:
1. PA(14:1(11Z)/15:0) + Hydrogen Ion + Cytidine triphosphate => Pyrophosphate + CDP-DG(14:1(11Z)/15:0); enzyme: Phosphatidate cytidylyltransferase (CDS1), Phosphatidate cytidylyltransferase, mitochondrial (TAM41)
2. CDP-DG(14:1(11Z)/15:0) + Glycerol 3-phosphate => PGP(16:0/16:0) + Hydrogen Ion + Cytidine monophosphate; enzyme: CDP-diacylglycerol--glycerol-3-phosphate 3-phosphatidyltransferase (PGS1)
3. PGP(16:0/16:0) + water => phosphate + PG(16:0/16:0); enzyme: Phosphatidylglycerophosphatase GEP4, mitochondrial (GEP4)
4. PG(16:0/16:0) + CDP-DG(15:1(9Z)/20:0) => Cytidine monophosphate + Hydrogen Ion + CL(14:1(11Z)/15:0/15:1(9Z)/20:0); enzyme: Cardiolipin synthase (CRD1)
5. CL(14:1(11Z)/15:0/15:1(9Z)/20:0) => 1-MLCL(0:0/16:0/16:0/16:0); enzyme: Cld1p (N1P9W4)
6. 2-MLCL(16:0/16:0/16:0/0:0) => CL(14:1(11Z)/15:0/15:1(9Z)/20:0); enzyme: Taz1p (N1NWI7)

Proteins:
Probable 1-acyl-sn-glycerol-3-phosphate acyltransferase (SLC1, YDL052C, P33333); Glycerol-3-phosphate O-acyltransferase 1 (GPT1, YBL011W, P32784); Glycerol-3-phosphate O-acyltransferase 2 (GPT2, YKR067W, P36148); Lysophospholipid acyltransferase (ALE1, YOR175C, Q08548); CDP-diacylglycerol--glycerol-3-phosphate 3-phosphatidyltransferase (PGS1, YCL004W, P25578); Phosphatidate cytidylyltransferase (CDS1, YBR029C, P38221); Cardiolipin synthase (CRD1, YDL142C, Q07560); Lipase 5 (TGL5, YOR081C, Q12043); Lipase 4 (TGL4, YKR089C, P36165); Phosphatidylglycerophosphatase GEP4, mitochondrial (GEP4, YHR100C, P38812); Taz1p (N1NWI7); Cld1p (N1P9W4); Mitochondrial distribution and morphology protein 35 (MDM35, YKL053C-A, O60200); Mitochondrial distribution and morphology protein 10 (MDM10, YAL010C, P18409); Maintenance of mitochondrial morphology protein 1 (MMM1, YLL006W, P41800); Mitochondrial distribution and morphology protein 34 (MDM34, YGL219C, P53083); Phosphatidate cytidylyltransferase, mitochondrial (TAM41, YGR046W, P53230); Protein UPS1, mitochondrial (UPS1, YLR193C, Q05776); Lysophosphatidic acid:oleoyl-CoA acyltransferase 1 (LOA1, YPR139C, Q06508); Mitochondrial distribution and morphology protein 12 (MDM12, YOL009C, Q92328)

Metabolites:
Coenzyme A; Glycerol 3-phosphate; Pyrophosphate; LPA(16:0/0:0); Cytidine triphosphate; Palmityl-CoA; Dihydroxyacetone phosphate; Cytidine monophosphate; NADPH; NADP; hexadec-2-enoyl-CoA; palmitoyl-CoA; hydron; water; phosphate; PA(16:0/16:1(9Z)); CL(14:1(11Z)/15:0/15:1(9Z)/20:0); 1-MLCL(0:0/16:0/16:0/16:0); 2-MLCL(16:0/16:0/16:0/0:0); CDP-DG(14:1(11Z)/15:0); CDP-DG(15:1(9Z)/20:0); PA(14:1(11Z)/15:0); PGP(16:0/16:0); PG(16:0/16:0); Glycerone phosphate